AGORA2 Escherichia coli ATCC 8739: Squalene and cholesterol synthesis
Organism: Escherichia coli ATCC 8739
4 reactions and 6 genes.

1. Diphosphomevalonate Decarboxylase, Cytosol
   (R)-5-Diphosphomevalonate + ATP => ADP + Carbon dioxide + Isopentenyl diphosphate + hydrogenphosphate  (cytosol)
   Genes: WP_000137657.1

2. Isopentenyl-Diphosphate D-Isomerase, EC 5.3.3.2
   Isopentenyl diphosphate <=> Dimethylallyl diphosphate  (cytosol)
   Genes: WP_001192794.1 or ECOLC_RS04360

3. (2E,6E)-farnesyl-diphosphate diphosphate-lyase(alpha-farnesene-forming)
   Farnesyl diphosphate <=> alpha-Farnesene + Diphosphate  (cytosol)
   Genes: ECOLC_RS07115 or WP_001297933.1

4. Mevalonate Kinase (ATP) Cytosol
   ATP + (R)-mevalonate => (R)-5-phosphonatomevalonate(3-) + ADP + proton  (cytosol)
   Genes: WP_001219309.1

Genes: WP_000137657.1, ECOLC_RS07115, WP_001297933.1, WP_001192794.1, ECOLC_RS04360, WP_001219309.1